Pathway: Histidine metabolism - Alteromonas mediterranea UM4b
KEGG pathway amad00340
Organism: Alteromonas mediterranea UM4b (Prokaryotes > Bacteria > other Gammaproteobacteria > Alteromonas)
The steps and any description are KEGG's general ones. This genome's genes are matched to them by orthology.
Class: Metabolism > Amino acid metabolism

## Histidine biosynthesis, PRPP => histidine (module M00026, complete in this genome)
1. 5-Phospho-alpha-D-ribose 1-diphosphate <=> 1-(5-Phospho-D-ribosyl)-ATP. 1-(5-Phospho-D-ribosyl)-ATP + Diphosphate <=> ATP + 5-Phospho-alpha-D-ribose 1-diphosphate (R01071, EC 2.4.2.17). Catalysed by ATP phosphoribosyltransferase: hisG (I636_12670).
2. 1-(5-Phospho-D-ribosyl)-ATP => Phosphoribosyl-AMP. 1-(5-Phospho-D-ribosyl)-ATP + H2O <=> Phosphoribosyl-AMP + Diphosphate (R04035, EC 3.6.1.31). Catalysed by phosphoribosyl-AMP cyclohydrolase / phosphoribosyl-ATP pyrophosphohydrolase: I636_12705.
3. Phosphoribosyl-AMP => 5-(5-Phospho-D-ribosylaminoformimino)-1-(5-phosphoribosyl)-imidazole-4-carboxamide. Phosphoribosyl-AMP + H2O <=> 5-(5-Phospho-D-ribosylaminoformimino)-1-(5-phosphoribosyl)-imidazole-4-carboxamide (R04037, EC 3.5.4.19). Catalysed by phosphoribosyl-AMP cyclohydrolase / phosphoribosyl-ATP pyrophosphohydrolase: I636_12705.
4. 5-(5-Phospho-D-ribosylaminoformimino)-1-(5-phosphoribosyl)-imidazole-4-carboxamide <=> N-(5'-Phospho-D-1'-ribulosylformimino)-5-amino-1-(5''-phospho-D-ribosyl)-4-imidazolecarboxamide (R04640, EC 5.3.1.16). Catalysed by phosphoribosylformimino-5-aminoimidazole carboxamide ribotide isomerase: I636_12695.
5. N-(5'-Phospho-D-1'-ribulosylformimino)-5-amino-1-(5''-phospho-D-ribosyl)-4-imidazolecarboxamide => D-erythro-1-(Imidazol-4-yl)glycerol 3-phosphate. N-(5'-Phospho-D-1'-ribulosylformimino)-5-amino-1-(5''-phospho-D-ribosyl)-4-imidazolecarboxamide + L-Glutamine <=> D-erythro-1-(Imidazol-4-yl)glycerol 3-phosphate + 1-(5'-Phosphoribosyl)-5-amino-4-imidazolecarboxamide + L-Glutamate (R04558, EC 4.3.2.10). Catalysed by imidazole glycerol-phosphate synthase subunit HisF: I636_12700; imidazole glycerol-phosphate synthase subunit HisH: I636_12690.
6. D-erythro-1-(Imidazol-4-yl)glycerol 3-phosphate => 3-(Imidazol-4-yl)-2-oxopropyl phosphate. D-erythro-1-(Imidazol-4-yl)glycerol 3-phosphate <=> 3-(Imidazol-4-yl)-2-oxopropyl phosphate + H2O (R03457, EC 4.2.1.19). Catalysed by imidazoleglycerol-phosphate dehydratase / histidinol-phosphatase: I636_12685.
7. 3-(Imidazol-4-yl)-2-oxopropyl phosphate <=> L-Histidinol phosphate. L-Histidinol phosphate + 2-Oxoglutarate <=> 3-(Imidazol-4-yl)-2-oxopropyl phosphate + L-Glutamate (R03243, EC 2.6.1.9). Catalysed by histidinol-phosphate aminotransferase: I636_11445, I636_12680.
8. L-Histidinol phosphate => L-Histidinol. L-Histidinol phosphate + H2O <=> L-Histidinol + Orthophosphate (R03013, EC 3.1.3.15). Catalysed by imidazoleglycerol-phosphate dehydratase / histidinol-phosphatase: I636_12685.
9. L-Histidinol => L-Histidinal. L-Histidinol + NAD+ <=> L-Histidinal + NADH + H+ (R03012, EC 1.1.1.23). Catalysed by histidinol dehydrogenase: I636_12675.
10. L-Histidinal => L-Histidine. L-Histidinal + H2O + NAD+ <=> L-Histidine + NADH + H+ (R01163, EC 1.1.1.23). Catalysed by histidinol dehydrogenase: I636_12675.

## Histidine degradation, histidine => N-formiminoglutamate => glutamate (module M00045, complete in this genome)
1. L-Histidine => Urocanate. L-Histidine <=> Urocanate + Ammonia (R01168, EC 4.3.1.3). Catalysed by histidine ammonia-lyase: I636_04245.
2. Urocanate => 4-Imidazolone-5-propanoate. 4-Imidazolone-5-propanoate <=> Urocanate + H2O (R02914, EC 4.2.1.49). Catalysed by urocanate hydratase: I636_04240.
3. 4-Imidazolone-5-propanoate => N-Formimino-L-glutamate. 4-Imidazolone-5-propanoate + H2O <=> N-Formimino-L-glutamate (R02288, EC 3.5.2.7). Catalysed by imidazolonepropionase: I636_04230.
4. N-Formimino-L-glutamate => N-Formyl-L-glutamate. Reaction R02286. No gene is listed for this step.
5. N-Formyl-L-glutamate => L-Glutamate. Reaction R00525. No gene is listed for this step.
- Alternative to steps 4-5: N-Formimino-L-glutamate => L-Glutamate. N-Formimino-L-glutamate + H2O <=> L-Glutamate + Formamide (R02285, EC 3.5.3.8). Catalysed by formiminoglutamase: I636_04225.

## Further reactions
- Imidazole-4-acetaldehyde => Imidazole-4-acetate. Imidazole-4-acetaldehyde + NAD+ + H2O <=> Imidazole-4-acetate + NADH + H+ (R04065, EC 1.2.1.3). Catalysed by aldehyde dehydrogenase (NAD+): I636_02690.
- N-Formyl-L-aspartate => L-Aspartate. N-Formyl-L-aspartate + H2O <=> Formate + L-Aspartate (R00526, EC 3.5.1.15). Catalysed by aspartoacylase: I636_14465.

## Modules complete in this genome
- Histidine biosynthesis, PRPP => histidine (M00026)
- Histidine degradation, histidine => N-formiminoglutamate => glutamate (M00045)
